spermidine biosynthesis I in an organism or community that the file does not name
Subsystem of SGB_006 (petemeng/metagenomics-best-practices), a genome-scale metabolic model of an organism or community that the file does not name. It holds 3 reactions and 1 gene.

- Putrescine + S-Adenosylmethioninamine ⇌ H+ + 5-Methylthioadenosine + Spermidine in the cytosol. S-Adenosylmethioninamine:putrescine 3-aminopropyltransferase (EC 2.5.1.16), encoded by SGB_006__k141_44263_7.
- S-Adenosylmethioninamine + Spermidine ⇌ H+ + 5-Methylthioadenosine + Spermine in the cytosol. S-adenosylmethioninamine:spermidine 3-aminopropyltransferase (EC 2.5.1.16), no gene assigned.
- Cadaverine + S-Adenosylmethioninamine ⇌ H+ + 5-Methylthioadenosine + Aminopropylcadaverine in the cytosol. S-adenosylmethioninamine:cadaverine 3-aminopropyltransferase (EC 2.5.1.16), encoded by SGB_006__k141_44263_7.